One subsystem of 1624.699 (emmamglass/ProbioticsAndWomensHealth), a genome-scale metabolic model of Ligilactobacillus salivarius: 8 reactions and 11 genes.
The model file names no subsystems; reactions are grouped by the subsystem or pathway that their identifiers have in BiGG, VMH, KEGG or MetaCyc, so a group may be only a fragment of its pathway.
The model names genes by KEGG entries, such as lsl:LSL_1796. These are probably homologs, not this organism's own genes.

1. 3-DEHYDROQUINATE-DEHYDRATASE-RXN, EC 4.2.1.10
   5-Dehydroquinate <-> 3-Dehydroshikimate + H2O  (cytosol)
   Genes: lsl:LSL_1796

2. Shikimate 5-Dehydrogenase, EC 1.1.1.25, 1.1.1.282
   Shikimate + NADP <-> NADPH + H+ + 3-Dehydroshikimate  (cytosol)
   Genes: lsi:HN6_01571

3. L-Arogenate hydro-lyase (decarboxylating), EC 4.2.1.51, 4.2.1.91
   Pretyrosine + H+ -> L-Phenylalanine + H2O + CO2  (cytosol)
   Genes: fva:FV113G1_16900 or pru:PRU_0284 or bbay:A4V04_08065 or ful:C4N20_13790 or frm:BBG19_0166 or kma:B9H00_07035

4. ANS, EC 4.1.3.27
   Chorismate + L-Glutamine -> Pyruvate + L-Glutamate + H+ + Anthranilate  (cytosol)
   Genes: sen:SACE_5354

5. ANPRT, EC 2.4.2.18
   Anthranilate + PRPP -> N-5-phosphoribosyl-anthranilate + PPi + H+  (cytosol)
   Genes: daa:AKL17_1428

6. Chorismate Pyruvate-Lyase (Amino-Accepting; Anthranilate-Forming), EC 4.1.3.27
   NH3 + Chorismate -> H2O + Pyruvate + H+ + Anthranilate  (cytosol)
   Genes: sen:SACE_5354

7. L-arogenate:2-oxoglutarate aminotransferase, EC 2.6.1.57, 2.6.1.78
   Oxaloacetate + Pretyrosine <-> L-Aspartate + Prephenate  (cytosol)
   Genes: mdv:C5Q96_00430

8. Prephenate Dehydratase, EC 4.2.1.51, 4.2.1.91
   Prephenate + H+ -> Phenylpyruvate + H2O + CO2  (cytosol)
   Genes: fva:FV113G1_16900 or pru:PRU_0284 or bbay:A4V04_08065 or ful:C4N20_13790 or frm:BBG19_0166 or kma:B9H00_07035

Subsystem: Phenylalanine, tyrosine and tryptophan biosynthesis